Pathway: Ribosome biogenesis in eukaryotes - Acidovorax sp. JMULE5
KEGG pathway aciv03008
Organism: Acidovorax sp. JMULE5 (Prokaryotes > Bacteria > Betaproteobacteria > Acidovorax)
The steps and any description are KEGG's general ones. This genome's genes are matched to them by orthology.
Only part of this genome's gene assignments is listed here.
Class: Genetic Information Processing > Translation

Ribosomes are the cellular factories responsible for making proteins. In eukaryotes, ribosome biogenesis involves the production and correct assembly of four rRNAs and about 80 ribosomal proteins. It requires hundreds of factors not present in the mature particle. In the absence of these proteins, ribosome biogenesis is stalled and cell growth is terminated even under optimal growth conditions. The primary pre-rRNA transcript is assembled into the 90S pre-ribosome, which contains both 40S and 60S assembly factors. Within this complex, the pre-rRNA is cleaved. pre-60S ribosomes are subjected to several sequential processing steps in the nucleoplasm involving numerous assembly intermediates before it is exported to the cytoplasm and matured into the 60S ribosomal subunit. The pre-40S ribosome is matured to the small ribosomal subunit in the cytoplasm by cleavage.

## Genes
- EXV95_15185: serine protein kinase RIO [K07178; EC 2.7.11.1]
